One subsystem of HOT1A3_6OrMore_gapfill_model_SEED_model (wosnat/HOT1A3-model), a genome-scale metabolic model of an organism or community that the file does not name: 3 reactions and 1 gene.
The model file names no subsystems; reactions are grouped by the subsystem or pathway that their identifiers have in BiGG, VMH, KEGG or MetaCyc, so a group may be only a fragment of its pathway.

- H+ + Pimeloyl-CoA + L-Alanine -> CO2 + 8-Amino-7-oxononanoate + CoA in the cytosol_0. 6 Carboxyhexanoyl CoA L alanine C carboxyhexanoyltransferase decarboxylating (EC 2.3.1.47), encoded by unknown gene.
- S-Adenosyl-L-methionine + 8-Amino-7-oxononanoate <-> 7-8-Diaminononanoate + S-Adenosyl-4-methylthio-2-oxobutanoate in the cytosol_0. S-Adenosyl-L-methionine:8-amino-7-oxononanoate aminotransferase (EC 2.6.1.62), encoded by ACZ81_RS06660.
- ATP + 7-8-Diaminononanoate + CO2 -> 3 H+ + Dethiobiotin + ADP + Phosphate in the cytosol_0. 7,8-Diaminononanoate:carbon-dioxide cyclo-ligase (EC 6.3.3.3), encoded by unknown gene.

Subsystem: Biotin metabolism